Cardiolipin Biosynthesis CL(i-12:0/a-13:0/i-20:0/i-12:0) (SMP0049702, PW050610)

Organism: Homo sapiens
Category: Disease

Description
Cardiolipin (CL) is an important component of the inner mitochondrial membrane where it constitutes about 20% of the total lipid composition. It is essential for the optimal function of numerous enzymes that are involved in mitochondrial energy metabolism. (Wikipedia) Cardiolipin biosynthesis occurs mainly in the mitochondria, but there also exists an alternative synthesis route for CDP-diacylglycerol that takes place in the endoplasmic reticulum. This second route may supplement this pathway. All membrane-localized enzymes are coloured dark green in the image. First, dihydroxyacetone phosphate (or glycerone phosphate) from glycolysis is used by the cytosolic enzyme glycerol-3-phosphate dehydrogenase [NAD(+)] to synthesize sn-glycerol 3-phosphate. Second, the mitochondrial outer membrane enzyme glycerol-3-phosphate acyltransferase esterifies an acyl-group to the sn-1 position of sn-glycerol 3-phosphate to form 1-acyl-sn-glycerol 3-phosphate (lysophosphatidic acid or LPA). Third, the enzyme 1-acyl-sn-glycerol-3-phosphate acyltransferase converts LPA into phosphatidic acid (PA or 1,2-diacyl-sn-glycerol 3-phosphate) by esterifying an acyl-group to the sn-2 position of the glycerol backbone. PA is then transferred to the inner mitochondrial membrane to continue cardiolipin synthesis. Fourth, magnesium-dependent phosphatidate cytidylyltransferase catalyzes the conversion of PA into CDP-diacylglycerol. Fifth, CDP-diacylglycerol--glycerol-3-phosphate 3-phosphatidyltransferase synthesizes phosphatidylglycerophosphate (PGP). Sixth, phosphatidylglycerophosphatase and protein-tyrosine phosphatase dephosphorylates PGP to form phosphatidylglycerol (PG). Last, cardiolipin synthase catalyzes the synthesis of cardiolipin by transferring a phosphatidyl group from a second CDP-diacylglycerol to PG. It requires a divalent metal cation cofactor. Newly synthesized cardiolipins undergo remodeling, a process carried out by the enzyme tafazzin. A mutated tafazzin gene disrupts this post-synthetic remodeling and causes Barth syndrome (BTHS), an X-linked human disease (PMID: 16973164). BTHS patients seem to lack acyl specificity and consequently, many potential cardiolipin species can exist (PMID: 16226238).

Proteins
Phosphatidate cytidylyltransferase 2 (CDS2, O95674); Cardiolipin synthase (CRLS1, Q9UJA2); CDP-diacylglycerol--glycerol-3-phosphate 3-phosphatidyltransferase, mitochondrial (PGS1, Q32NB8); Glycerol-3-phosphate acyltransferase 1, mitochondrial (GPAM, Q9HCL2); Glycerol-3-phosphate dehydrogenase [NAD(+)], cytoplasmic (GPD1, P21695); Phosphatidylglycerophosphatase and protein-tyrosine phosphatase 1 (PTPMT1, Q8WUK0); 1-acyl-sn-glycerol-3-phosphate acyltransferase epsilon (AGPAT5, Q9NUQ2)

Metabolites
Anteisotridecanoyl-CoA; CDP-DG(i-12:0/a-13:0); CDP-DG(i-20:0/i-12:0); CL(i-12:0/a-13:0/i-20:0/i-12:0); Coenzyme A; Cytidine monophosphate; Cytidine triphosphate; Dihydroxyacetone phosphate; Glycerol 3-phosphate; Hydrogen Ion; Isododecanoyl-CoA; LPA(i-12:0/0:0); NAD; NADH; PA(i-12:0/a-13:0); PG(i-12:0/a-13:0); PGP(i-12:0/a-13:0); Phosphate; Pyrophosphate; Water

Steps
1. NADH + Dihydroxyacetone phosphate + Hydrogen Ion => NAD + Glycerol 3-phosphate; enzyme: Glycerol-3-phosphate dehydrogenase [NAD(+)], cytoplasmic (GPD1)
2. Isododecanoyl-CoA + Glycerol 3-phosphate => Coenzyme A + LPA(i-12:0/0:0); enzyme: Glycerol-3-phosphate acyltransferase 1, mitochondrial (GPAM)
3. LPA(i-12:0/0:0) + Anteisotridecanoyl-CoA => Coenzyme A + PA(i-12:0/a-13:0); enzyme: 1-acyl-sn-glycerol-3-phosphate acyltransferase epsilon (AGPAT5)
4. Cytidine triphosphate + PA(i-12:0/a-13:0) => CDP-DG(i-12:0/a-13:0) + Pyrophosphate; enzyme: Phosphatidate cytidylyltransferase 2 (CDS2); EC 2.7.7.41
5. CDP-DG(i-12:0/a-13:0) + Glycerol 3-phosphate => Cytidine monophosphate + PGP(i-12:0/a-13:0); enzyme: CDP-diacylglycerol--glycerol-3-phosphate 3-phosphatidyltransferase, mitochondrial (PGS1); EC 2.7.8.5
6. Water + PGP(i-12:0/a-13:0) => PG(i-12:0/a-13:0) + Phosphate; enzyme: Phosphatidylglycerophosphatase and protein-tyrosine phosphatase 1 (PTPMT1)
7. CDP-DG(i-20:0/i-12:0) + PG(i-12:0/a-13:0) => CL(i-12:0/a-13:0/i-20:0/i-12:0) + Cytidine monophosphate; enzyme: Cardiolipin synthase (CRLS1)

Linked pathways
Glycolysis via Dihydroxyacetone phosphate

References
PMID 16678169, PMID 21173190, PMID 22409430, PMID 18238778, PMID 16460752, PMID 24549054, PMID 7772607, PMID 14702039, PMID 17974005